Histidine metabolism in Saccharomyces cerevisiae S288C
Subsystem of Results_151012_glucose_0.25_iMM904_NADcorrected_1127_FTHFLm_YPD_g_m_n_c (tlawrence3/Tasmanian-Devil), a genome-scale metabolic model of Saccharomyces cerevisiae S288C. It holds 9 reactions and 11 genes.
The model file names no subsystems; reactions are grouped by the subsystem or pathway that their identifiers have in BiGG, VMH, KEGG or MetaCyc, so a group may be only a fragment of its pathway.

1. Imidazole-glycerol-3-phosphate synthase, EC 2.4.2.-, 4.1.3.-, 4.3.2.
   L_Glutamine + 5 5 phospho 1 deoxyribulos 1 ylamino methylideneamino 1 5 phosphoribosyl imidazole 4 carboxamide => 5 Amino 1 5 Phospho D ribosyl imidazole 4 carboxamide + D erythro 1 Imidazol 4 yl glycerol 3 phosphate + L_Glutamate  (cytosol)
   Genes: HIS7 [YBR248C]

2. Imidazoleglycerol-phosphate dehydratase, EC 4.2.1.19
   D erythro 1 Imidazol 4 yl glycerol 3 phosphate => 3 Imidazol 4 yl 2 oxopropyl phosphate  (cytosol)
   Genes: HIS3 [YOR202W]

3. Histidinol-phosphate transaminase, EC 2.6.1.9
   L_Glutamate + 3 Imidazol 4 yl 2 oxopropyl phosphate => 2_Oxoglutarate + L Histidinol phosphate  (cytosol)
   Genes: HIS5 [YIL116W]

4. Histidinol-phosphatase, EC 3.1.3.15
   L Histidinol phosphate => L_Histidinol  (cytosol)
   Genes: HIS2 [YFR025C]

5. Histidinol dehydrogenase, EC 1.1.1.23
   L_Histidinol => L_Histidine  (cytosol)
   Genes: HIS4 [YCL030C]

6. Phosphoribosylpyrophosphate synthetase, EC 2.7.6.1
   alpha D Ribose 5 phosphate <=> 5 Phospho alpha D ribose 1 diphosphate  (cytosol)
   Genes: PRS2 [YER099C] or PRS5 [YOL061W] or PRS4 [YBL068W] or PRS3 [YHL011C] or PRS1 [YKL181W]

7. ATP phosphoribosyltransferase, EC 2.4.2.17
   AMP + 5 Phospho alpha D ribose 1 diphosphate => 1 5 Phosphoribosyl ATP  (cytosol)
   Genes: HIS1 [YER055C]

8. Phosphoribosyl-ATP pyrophosphatase, EC 3.6.1.31
   1 5 Phosphoribosyl ATP => 1 5 Phosphoribosyl AMP  (cytosol)
   Genes: HIS4 [YCL030C]

9. Phosphoribosyl-AMP cyclohydrolase, EC 3.5.4.19
   1 5 Phosphoribosyl AMP => 1 5 Phosphoribosyl 5 5 phosphoribosylamino methylideneaminoimidazole 4 carboxamide  (cytosol)
   Genes: HIS4 [YCL030C]